A KEGG organism pathway
Organism: Sulfobacillus acidophilus TPY (Prokaryotes > Bacteria > Clostridia > Sulfobacillus) (part 1 of 7)
Genes are placed on KEGG's reference pathway by orthology. The organism may not use every step.

Reaction sequence 1 (genes listed for only part of it)
1) Catechol <=> 2-Hydroxymuconate semialdehyde. Catechol + Oxygen <=> 2-Hydroxymuconate semialdehyde (R00816, EC 1.13.11.2). Catalysed by catechol 2,3-dioxygenase: TPY_0633.
2) 2-Hydroxymuconate semialdehyde <=> 2-Hydroxymuconate. 2-Hydroxymuconate semialdehyde + NAD+ + H2O <=> 2-Hydroxymuconate + NADH + H+ (R02762, EC 1.2.1.85). Catalysed by aminomuconate-semialdehyde/2-hydroxymuconate-6-semialdehyde dehydrogenase: hpaE (TPY_0646).
3) 2-Hydroxymuconate <=> gamma-Oxalocrotonate (R03966, EC 5.3.2.6). Catalysed by 4-oxalocrotonate tautomerase: TPY_0644.
4) gamma-Oxalocrotonate <=> 2-Hydroxy-2,4-pentadienoate. gamma-Oxalocrotonate <=> 2-Hydroxy-2,4-pentadienoate + CO2 (R02602, EC 4.1.1.77). Catalysed by 2-oxo-3-hexenedioate decarboxylase: TPY_0643.
- Alternative to steps 2-4: 2-Hydroxymuconate semialdehyde <=> 2-Hydroxy-2,4-pentadienoate. 2-Hydroxy-2,4-pentadienoate + Formate <=> 2-Hydroxymuconate semialdehyde + H2O (R02604, EC 3.7.1.9). Catalysed by 2-hydroxymuconate-semialdehyde hydrolase: mhpC (TPY_0645).
5) 2-Hydroxy-2,4-pentadienoate <=> 4-Hydroxy-2-oxopentanoate. 2-Hydroxy-2,4-pentadienoate + H2O <=> 4-Hydroxy-2-oxopentanoate (R02601, EC 4.2.1.80). Catalysed by 2-keto-4-pentenoate hydratase: mhpD (TPY_0640).
6) 4-Hydroxy-2-oxopentanoate <=> Pyruvate + Acetaldehyde. Acetaldehyde + Pyruvate <=> 4-Hydroxy-2-oxopentanoate (R00750, EC 4.1.3.39). Catalysed by 4-hydroxy 2-oxovalerate aldolase: mhpE (TPY_0642).
7) Acetaldehyde <=> Acetyl-CoA. Acetaldehyde + CoA + NAD+ <=> Acetyl-CoA + NADH + H+ (R00228, EC 1.2.1.10). Catalysed by acetaldehyde dehydrogenase: mhpF (TPY_0641).
8) New starting compound: 4-Methylcatechol <=> 2-Hydroxy-5-methyl-cis,cis-muconic semialdehyde. 4-Methylcatechol + Oxygen <=> 2-Hydroxy-5-methyl-cis,cis-muconic semialdehyde (R05295, EC 1.13.11.2). Catalysed by catechol 2,3-dioxygenase: TPY_0633.
9) 2-Hydroxy-5-methyl-cis,cis-muconic semialdehyde <=> 2-Hydroxy-5-methyl-cis,cis-muconate. 2-Hydroxy-5-methyl-cis,cis-muconic semialdehyde + NAD+ + H2O <=> 2-Hydroxy-5-methyl-cis,cis-muconate + NADH + H+ (R05353, EC 1.2.1.85). Catalysed by aminomuconate-semialdehyde/2-hydroxymuconate-6-semialdehyde dehydrogenase: hpaE.
10) 2-Hydroxy-5-methyl-cis,cis-muconate <=> 2-Oxo-5-methyl-cis-muconate (R05389, EC 5.3.2.6). Catalysed by 4-oxalocrotonate tautomerase: TPY_0644.
11) 2-Oxo-5-methyl-cis-muconate <=> 2-Hydroxy-cis-hex-2,4-dienoate. 2-Oxo-5-methyl-cis-muconate <=> 2-Hydroxy-cis-hex-2,4-dienoate + CO2 (R05374, EC 4.1.1.77). Catalysed by 2-oxo-3-hexenedioate decarboxylase: TPY_0643.
- Alternative to steps 9-11: 2-Hydroxy-5-methyl-cis,cis-muconic semialdehyde <=> 2-Hydroxy-cis-hex-2,4-dienoate. 2-Hydroxy-5-methyl-cis,cis-muconic semialdehyde + H2O <=> Formate + 2-Hydroxy-cis-hex-2,4-dienoate (R05865, EC 3.7.1.9). Catalysed by 2-hydroxymuconate-semialdehyde hydrolase: mhpC.
12) 2-Hydroxy-cis-hex-2,4-dienoate <=> 4-Hydroxy-2-oxohexanoic acid. Reaction R05864. No gene is listed for this step.
13) 4-Hydroxy-2-oxohexanoic acid <=> Pyruvate + Propanal. Reaction R05298. No gene is listed for this step.
14) Propanal <=> Propanoyl-CoA. Reaction R09097. No gene is listed for this step.

Reaction sequence 2 (genes listed for only part of it)
1) CO2 + D-Ribulose 1,5-bisphosphate <=> 3-Phospho-D-glycerate. D-Ribulose 1,5-bisphosphate + CO2 + H2O <=> 2 3-Phospho-D-glycerate (R00024, EC 4.1.1.39). Catalysed by ribulose-bisphosphate carboxylase large chain: rbcL (TPY_0782); ribulose-bisphosphate carboxylase small chain: rbcS (TPY_0781).
2) 3-Phospho-D-glycerate <=> 3-Phospho-D-glyceroyl phosphate. ATP + 3-Phospho-D-glycerate <=> ADP + 3-Phospho-D-glyceroyl phosphate (R01512, EC 2.7.2.3). Catalysed by phosphoglycerate kinase: pgk (TPY_1513).
3) 3-Phospho-D-glyceroyl phosphate <=> D-Glyceraldehyde 3-phosphate. D-Glyceraldehyde 3-phosphate + Orthophosphate + NAD+ <=> 3-Phospho-D-glyceroyl phosphate + NADH + H+ (R01061, EC 1.2.1.12). Catalysed by glyceraldehyde 3-phosphate dehydrogenase (phosphorylating): gapA (TPY_0779), gapA (TPY_1512).
4) D-Glyceraldehyde 3-phosphate <=> Glycerone phosphate (R01015, EC 5.3.1.1). Catalysed by triosephosphate isomerase (TIM): tpiA (TPY_1514).
5) D-Glyceraldehyde 3-phosphate + Glycerone phosphate <=> D-Fructose 1,6-bisphosphate. D-Fructose 1,6-bisphosphate <=> Glycerone phosphate + D-Glyceraldehyde 3-phosphate (R01068, EC 4.1.2.13). Catalysed by fructose-bisphosphate aldolase, class II: fbaA (TPY_0785), TPY_2019; fructose-bisphosphate aldolase, class I: fbaB (TPY_1071).
6) D-Fructose 1,6-bisphosphate <=> D-Fructose 6-phosphate. D-Fructose 1,6-bisphosphate + H2O <=> D-Fructose 6-phosphate + Orthophosphate (R00762, EC 3.1.3.11). Catalysed by fructose-1,6-bisphosphatase II: glpX (TPY_0773).
7) D-Fructose 6-phosphate + D-Glyceraldehyde 3-phosphate <=> D-Erythrose 4-phosphate + D-Xylulose 5-phosphate (R01067, EC 2.2.1.1). Catalysed by transketolase: tktA (TPY_0778), tktA (TPY_1052).
8) D-Erythrose 4-phosphate + Glycerone phosphate <=> Sedoheptulose 1,7-bisphosphate. Sedoheptulose 1,7-bisphosphate <=> Glycerone phosphate + D-Erythrose 4-phosphate (R01829, EC 4.1.2.13). Catalysed by fructose-bisphosphate aldolase, class II: fbaA, TPY_2019; fructose-bisphosphate aldolase, class I: fbaB.
9) From the product of step 7: D-Erythrose 4-phosphate + D-Fructose 6-phosphate <=> Sedoheptulose 7-phosphate + D-Glyceraldehyde 3-phosphate. Sedoheptulose 7-phosphate + D-Glyceraldehyde 3-phosphate <=> D-Erythrose 4-phosphate + D-Fructose 6-phosphate (R08575, EC 2.2.1.2). Catalysed by transaldolase / glucose-6-phosphate isomerase: talA (TPY_1051).
10) From the product of step 8: Sedoheptulose 1,7-bisphosphate <=> Sedoheptulose 7-phosphate. Reaction R01845. No gene is listed for this step.
11) Sedoheptulose 7-phosphate + D-Glyceraldehyde 3-phosphate <=> D-Ribose 5-phosphate + D-Xylulose 5-phosphate (R01641, EC 2.2.1.1). Catalysed by transketolase: tktA.
12) D-Ribose 5-phosphate <=> D-Ribulose 5-phosphate (R01056, EC 5.3.1.6). Catalysed by ribose 5-phosphate isomerase B: rpiB (TPY_0802).
13) From the product of step 11: D-Xylulose 5-phosphate <=> D-Ribulose 5-phosphate. D-Ribulose 5-phosphate <=> D-Xylulose 5-phosphate (R01529, EC 5.1.3.1). Catalysed by ribulose-phosphate 3-epimerase: rpe (TPY_0783), rpe (TPY_1143).
14) D-Ribulose 5-phosphate <=> D-Ribulose 1,5-bisphosphate. ATP + D-Ribulose 5-phosphate <=> ADP + D-Ribulose 1,5-bisphosphate (R01523, EC 2.7.1.19). Catalysed by phosphoribulokinase: prkB (TPY_0784).

Reaction sequence 3
1) beta-D-Glucose 6-phosphate <=> D-Glucono-1,5-lactone 6-phosphate. beta-D-Glucose 6-phosphate + NADP+ <=> D-Glucono-1,5-lactone 6-phosphate + NADPH + H+ (R02736, EC 1.1.1.363, 1.1.1.49). Catalysed by glucose-6-phosphate 1-dehydrogenase: zwf (TPY_1049). Alternatively: beta-D-Glucose 6-phosphate + NAD+ <=> D-Glucono-1,5-lactone 6-phosphate + NADH + H+ (R10907, EC 1.1.1.363). Catalysed by glucose-6-phosphate 1-dehydrogenase: zwf.
2) D-Glucono-1,5-lactone 6-phosphate <=> 6-Phospho-D-gluconate. D-Glucono-1,5-lactone 6-phosphate + H2O <=> 6-Phospho-D-gluconate (R02035, EC 3.1.1.31). Catalysed by 6-phosphogluconolactonase: pgl (TPY_1047).
3) 6-Phospho-D-gluconate <=> D-Ribulose 5-phosphate. 6-Phospho-D-gluconate + NADP+ <=> D-Ribulose 5-phosphate + CO2 + NADPH + H+ (R01528, EC 1.1.1.44). Catalysed by 6-phosphogluconate dehydrogenase: gnd (TPY_1050). Alternatively: 6-Phospho-D-gluconate + NAD+ <=> D-Ribulose 5-phosphate + CO2 + NADH + H+ (R10221, EC 1.1.1.343). Catalysed by 6-phosphogluconate dehydrogenase: gnd.
4) D-Ribulose 5-phosphate <=> D-Xylulose 5-phosphate. Reaction R01529 (rpe), as in step 13 of reaction sequence 2.
5) From the product of step 3: D-Ribulose 5-phosphate <=> D-Ribose 5-phosphate. Reaction R01056 (rpiB), as in step 12 of reaction sequence 2.
6) D-Ribose 5-phosphate + D-Xylulose 5-phosphate <=> Sedoheptulose 7-phosphate + D-Glyceraldehyde 3-phosphate. Reaction R01641 (tktA), as in step 11 of reaction sequence 2.
7) Sedoheptulose 7-phosphate + D-Glyceraldehyde 3-phosphate <=> D-Erythrose 4-phosphate + D-Fructose 6-phosphate. Reaction R08575 (talA), as in step 9 of reaction sequence 2.
8) D-Erythrose 4-phosphate + D-Xylulose 5-phosphate <=> D-Fructose 6-phosphate + D-Glyceraldehyde 3-phosphate. Reaction R01067 (tktA), as in step 7 of reaction sequence 2.
9) D-Fructose 6-phosphate <=> alpha-D-Glucose 6-phosphate. alpha-D-Glucose 6-phosphate <=> D-Fructose 6-phosphate (R13199, EC 5.3.1.9). Catalysed by transaldolase / glucose-6-phosphate isomerase: talA.
10) alpha-D-Glucose 6-phosphate <=> beta-D-Glucose 6-phosphate (R02739, EC 5.3.1.9). Catalysed by transaldolase / glucose-6-phosphate isomerase: talA.

Reaction sequence 4
1) 5-Phospho-alpha-D-ribose 1-diphosphate + L-Glutamine <=> 5-Phosphoribosylamine. 5-Phosphoribosylamine + Diphosphate + L-Glutamate <=> L-Glutamine + 5-Phospho-alpha-D-ribose 1-diphosphate + H2O (R01072, EC 2.4.2.14). Catalysed by amidophosphoribosyltransferase: purF (TPY_0975).
2) 5-Phosphoribosylamine <=> 5'-Phosphoribosylglycinamide. ATP + 5-Phosphoribosylamine + Glycine <=> ADP + Orthophosphate + 5'-Phosphoribosylglycinamide (R04144, EC 6.3.4.13). Catalysed by phosphoribosylamine---glycine ligase: purD (TPY_0979).
3) 5'-Phosphoribosylglycinamide <=> 5'-Phosphoribosyl-N-formylglycinamide. 10-Formyltetrahydrofolate + 5'-Phosphoribosylglycinamide <=> Tetrahydrofolate + 5'-Phosphoribosyl-N-formylglycinamide (R04325, EC 2.1.2.2). Catalysed by phosphoribosylglycinamide formyltransferase 1: purN (TPY_0977).
4) 5'-Phosphoribosyl-N-formylglycinamide <=> 2-(Formamido)-N1-(5'-phosphoribosyl)acetamidine. ATP + 5'-Phosphoribosyl-N-formylglycinamide + L-Glutamine + H2O <=> ADP + Orthophosphate + 2-(Formamido)-N1-(5'-phosphoribosyl)acetamidine + L-Glutamate (R04463, EC 6.3.5.3). Catalysed by phosphoribosylformylglycinamidine synthase subunit PurS: purL (TPY_0972); phosphoribosylformylglycinamidine synthase subunit PurQ / glutaminase: purL (TPY_0973); phosphoribosylformylglycinamidine synthase subunit PurL: purL (TPY_0974).
5) 2-(Formamido)-N1-(5'-phosphoribosyl)acetamidine <=> Aminoimidazole ribotide. ATP + 2-(Formamido)-N1-(5'-phosphoribosyl)acetamidine <=> ADP + Orthophosphate + Aminoimidazole ribotide (R04208, EC 6.3.3.1). Catalysed by phosphoribosylformylglycinamidine cyclo-ligase: purM (TPY_0976).
6) Aminoimidazole ribotide <=> 5-Carboxyamino-1-(5-phospho-D-ribosyl)imidazole. ATP + Aminoimidazole ribotide + HCO3- <=> ADP + Orthophosphate + 5-Carboxyamino-1-(5-phospho-D-ribosyl)imidazole (R07404, EC 6.3.4.18). Catalysed by 5-(carboxyamino)imidazole ribonucleotide synthase: purK (TPY_1090).
7) 5-Carboxyamino-1-(5-phospho-D-ribosyl)imidazole <=> 1-(5-Phospho-D-ribosyl)-5-amino-4-imidazolecarboxylate (R07405, EC 5.4.99.18). Catalysed by 5-(carboxyamino)imidazole ribonucleotide mutase: purE (TPY_1089).
8) 1-(5-Phospho-D-ribosyl)-5-amino-4-imidazolecarboxylate <=> 1-(5'-Phosphoribosyl)-5-amino-4-(N-succinocarboxamide)-imidazole. ATP + 1-(5-Phospho-D-ribosyl)-5-amino-4-imidazolecarboxylate + L-Aspartate <=> ADP + Orthophosphate + 1-(5'-Phosphoribosyl)-5-amino-4-(N-succinocarboxamide)-imidazole (R04591, EC 6.3.2.6). Catalysed by phosphoribosylaminoimidazole-succinocarboxamide synthase: purC (TPY_0971).
9) 1-(5'-Phosphoribosyl)-5-amino-4-(N-succinocarboxamide)-imidazole <=> 1-(5'-Phosphoribosyl)-5-amino-4-imidazolecarboxamide. 1-(5'-Phosphoribosyl)-5-amino-4-(N-succinocarboxamide)-imidazole <=> Fumarate + 1-(5'-Phosphoribosyl)-5-amino-4-imidazolecarboxamide (R04559, EC 4.3.2.2). Catalysed by adenylosuccinate lyase: purB (TPY_0970).
10) 1-(5'-Phosphoribosyl)-5-amino-4-imidazolecarboxamide <=> 1-(5'-Phosphoribosyl)-5-formamido-4-imidazolecarboxamide. 10-Formyltetrahydrofolate + 1-(5'-Phosphoribosyl)-5-amino-4-imidazolecarboxamide <=> Tetrahydrofolate + 1-(5'-Phosphoribosyl)-5-formamido-4-imidazolecarboxamide (R04560, EC 2.1.2.3). Catalysed by phosphoribosylaminoimidazolecarboxamide formyltransferase / IMP cyclohydrolase: purH (TPY_0978).
11) 1-(5'-Phosphoribosyl)-5-formamido-4-imidazolecarboxamide <=> IMP. IMP + H2O <=> 1-(5'-Phosphoribosyl)-5-formamido-4-imidazolecarboxamide (R01127, EC 3.5.4.10). Catalysed by phosphoribosylaminoimidazolecarboxamide formyltransferase / IMP cyclohydrolase: purH.

Reaction sequence 5
1) alpha-D-Glucose <=> alpha-D-Glucose 6-phosphate. ATP + alpha-D-Glucose <=> ADP + alpha-D-Glucose 6-phosphate (R01786, EC 2.7.1.2). Catalysed by glucokinase: glk (TPY_1053).
2) alpha-D-Glucose 6-phosphate <=> D-Fructose 6-phosphate. Reaction R13199 (talA), as in step 9 of reaction sequence 3.
3) D-Fructose 6-phosphate <=> D-Fructose 1,6-bisphosphate. ATP + D-Fructose 6-phosphate <=> ADP + D-Fructose 1,6-bisphosphate (R00756, EC 2.7.1.11). Catalysed by 6-phosphofructokinase 1: pfk (TPY_3645).
4) D-Fructose 1,6-bisphosphate <=> Glycerone phosphate + D-Glyceraldehyde 3-phosphate. Reaction R01068 (fbaA, TPY_2019, fbaB), as in step 5 of reaction sequence 2.
5) Glycerone phosphate <=> D-Glyceraldehyde 3-phosphate. Reaction R01015 (tpiA), as in step 4 of reaction sequence 2.
6) D-Glyceraldehyde 3-phosphate <=> 3-Phospho-D-glyceroyl phosphate. Reaction R01061 (gapA), as in step 3 of reaction sequence 2.
7) 3-Phospho-D-glyceroyl phosphate <=> 3-Phospho-D-glycerate. Reaction R01512 (pgk), as in step 2 of reaction sequence 2.
8) 3-Phospho-D-glycerate <=> 2-Phospho-D-glycerate. 2-Phospho-D-glycerate <=> 3-Phospho-D-glycerate (R01518, EC 5.4.2.12). Catalysed by 2,3-bisphosphoglycerate-independent phosphoglycerate mutase: gpm (TPY_1515).
9) 2-Phospho-D-glycerate <=> Phosphoenolpyruvate. 2-Phospho-D-glycerate <=> Phosphoenolpyruvate + H2O (R00658, EC 4.2.1.11). Catalysed by enolase 1/2/3: eno (TPY_1516).
10) Phosphoenolpyruvate <=> Pyruvate. ATP + Pyruvate <=> ADP + Phosphoenolpyruvate (R00200, EC 2.7.1.40). Catalysed by pyruvate kinase: pyk (TPY_3424).

Reaction sequence 6 (genes listed for only part of it)
1) L-Aspartate <=> 4-Phospho-L-aspartate. ATP + L-Aspartate <=> ADP + 4-Phospho-L-aspartate (R00480, EC 2.7.2.4). Catalysed by aspartate kinase: lysC (TPY_1684), lysC (TPY_2942).
2) 4-Phospho-L-aspartate <=> L-Aspartate 4-semialdehyde. L-Aspartate 4-semialdehyde + Orthophosphate + NADP+ <=> 4-Phospho-L-aspartate + NADPH + H+ (R02291, EC 1.2.1.11). Catalysed by aspartate-semialdehyde dehydrogenase: asd (TPY_1685).
3) L-Aspartate 4-semialdehyde <=> L-Homoserine. L-Homoserine + NAD+ <=> L-Aspartate 4-semialdehyde + NADH + H+ (R01773, EC 1.1.1.3). Catalysed by homoserine dehydrogenase: TPY_1063. Alternatively: L-Homoserine + NADP+ <=> L-Aspartate 4-semialdehyde + NADPH + H+ (R01775, EC 1.1.1.3). Catalysed by homoserine dehydrogenase: TPY_1063.
4) L-Homoserine <=> O-Succinyl-L-homoserine. Succinyl-CoA + L-Homoserine <=> CoA + O-Succinyl-L-homoserine (R01777, EC 2.3.1.46). Catalysed by homoserine O-acetyltransferase/O-succinyltransferase: metX (TPY_2799).
5) O-Succinyl-L-homoserine <=> L-Cystathionine. O-Succinyl-L-homoserine + L-Cysteine <=> L-Cystathionine + Succinate (R03260, EC 2.5.1.48). Catalysed by cystathionine gamma-synthase: metZ (TPY_2985).
6) From the product of step 3: L-Homoserine <=> O-Phospho-L-homoserine. ATP + L-Homoserine <=> ADP + O-Phospho-L-homoserine (R01771, EC 2.7.1.39). Catalysed by homoserine kinase: thrB (TPY_2941).
7) O-Phospho-L-homoserine <=> L-Cystathionine. Reaction R13363. No gene is listed for this step.
8) L-Cystathionine <=> L-Homocysteine. L-Cystathionine + H2O <=> L-Homocysteine + Ammonia + Pyruvate (R01286, EC 4.4.1.13). Catalysed by cysteine-S-conjugate beta-lyase: metC (TPY_1266).
9) L-Homocysteine <=> L-Methionine. 5-Methyltetrahydrofolate + L-Homocysteine <=> Tetrahydrofolate + L-Methionine (R00946, EC 2.1.1.13). Catalysed by methionine synthase / methylenetetrahydrofolate reductase (NADH): mmuM (TPY_2937). Alternatively: 5-Methyltetrahydropteroyltri-L-glutamate + L-Homocysteine <=> Tetrahydropteroyltri-L-glutamate + L-Methionine (R04405, EC 2.1.1.14). Catalysed by 5-methyltetrahydropteroyltriglutamate--homocysteine methyltransferase: metE (TPY_2938), metE (TPY_2939).

Reaction sequence 7 (genes listed for only part of it)
1) L-Methionine <=> S-Adenosyl-L-methionine. Orthophosphate + Diphosphate + S-Adenosyl-L-methionine <=> ATP + L-Methionine + H2O (R00177, EC 2.5.1.6). Catalysed by S-adenosylmethionine synthetase: metK (TPY_0819).
2) S-Adenosyl-L-methionine <=> S-Adenosylmethioninamine. S-Adenosyl-L-methionine + H+ <=> S-Adenosylmethioninamine + CO2 (R00178, EC 4.1.1.50). Catalysed by S-adenosylmethionine decarboxylase: speD (TPY_1760).
3) S-Adenosylmethioninamine <=> 5'-Methylthioadenosine. S-Adenosylmethioninamine + Putrescine <=> 5'-Methylthioadenosine + Spermidine (R01920, EC 2.5.1.16). Catalysed by spermidine synthase: speE (TPY_1736), speE (TPY_3772).
4) 5'-Methylthioadenosine <=> 5-Methylthio-D-ribose. Reaction R01401. No gene is listed for this step.
5) 5-Methylthio-D-ribose <=> S-Methyl-5-thio-D-ribose 1-phosphate. Reaction R04143. No gene is listed for this step.
- Alternative to steps 4-5: 5'-Methylthioadenosine <=> S-Methyl-5-thio-D-ribose 1-phosphate. 5'-Methylthioadenosine + Orthophosphate <=> Adenine + S-Methyl-5-thio-D-ribose 1-phosphate (R01402, EC 2.4.2.28). Catalysed by purine-nucleoside/S-methyl-5'-thioadenosine phosphorylase / adenosine deaminase: yfiH (TPY_3460).
6) S-Methyl-5-thio-D-ribose 1-phosphate <=> S-Methyl-5-thio-D-ribulose 1-phosphate (R04420, EC 5.3.1.23). Catalysed by methylthioribose-1-phosphate isomerase: mtnA (TPY_0010).
7) S-Methyl-5-thio-D-ribulose 1-phosphate <=> 2,3-Diketo-5-methylthiopentyl-1-phosphate. S-Methyl-5-thio-D-ribulose 1-phosphate <=> 2,3-Diketo-5-methylthiopentyl-1-phosphate + H2O (R07392, EC 4.2.1.109). Catalysed by methylthioribulose-1-phosphate dehydratase: mtnB (TPY_2541).
8) 2,3-Diketo-5-methylthiopentyl-1-phosphate <=> 2-Hydroxy-3-keto-5-methylthiopentenyl-1-phosphate (R07393, EC 5.3.2.5). Catalysed by 2,3-diketo-5-methylthiopentyl-1-phosphate enolase: mtnW (TPY_2539).
9) 2-Hydroxy-3-keto-5-methylthiopentenyl-1-phosphate <=> 1,2-Dihydroxy-5-(methylthio)pent-1-en-3-one. 2-Hydroxy-3-keto-5-methylthiopentenyl-1-phosphate + H2O <=> 1,2-Dihydroxy-5-(methylthio)pent-1-en-3-one + Orthophosphate (R07394, EC 3.1.3.87). Catalysed by 2-hydroxy-3-keto-5-methylthiopentenyl-1-phosphate phosphatase: mtnX (TPY_2540).
10) 1,2-Dihydroxy-5-(methylthio)pent-1-en-3-one <=> 4-Methylthio-2-oxobutanoic acid. 1,2-Dihydroxy-5-(methylthio)pent-1-en-3-one + Oxygen <=> 4-Methylthio-2-oxobutanoic acid + Formate (R07364, EC 1.13.11.54). Catalysed by 1,2-dihydroxy-3-keto-5-methylthiopentene dioxygenase: mtnD (TPY_2542).
11) 4-Methylthio-2-oxobutanoic acid => L-Methionine. L-Glutamine + 4-Methylthio-2-oxobutanoic acid <=> 2-Oxoglutaramate + L-Methionine (R12507, EC 2.6.1.117). Catalysed by L-glutamine---4-(methylsulfanyl)-2-oxobutanoate aminotransferase: mtnE (TPY_2543).

Reaction sequence 8
1) Chorismate <=> Isochorismate (R01717, EC 5.4.4.2). Catalysed by menaquinone-specific isochorismate synthase: menF (TPY_3626).
2) Isochorismate <=> 2-Succinyl-5-enolpyruvyl-6-hydroxy-3-cyclohexene-1-carboxylate. Isochorismate + 2-Oxoglutarate <=> 2-Succinyl-5-enolpyruvyl-6-hydroxy-3-cyclohexene-1-carboxylate + CO2 (R08165, EC 2.2.1.9). Catalysed by 2-succinyl-5-enolpyruvyl-6-hydroxy-3-cyclohexene-1-carboxylate synthase: menD (TPY_3627).
3) 2-Succinyl-5-enolpyruvyl-6-hydroxy-3-cyclohexene-1-carboxylate <=> (1R,6R)-6-Hydroxy-2-succinylcyclohexa-2,4-diene-1-carboxylate. 2-Succinyl-5-enolpyruvyl-6-hydroxy-3-cyclohexene-1-carboxylate <=> (1R,6R)-6-Hydroxy-2-succinylcyclohexa-2,4-diene-1-carboxylate + Pyruvate (R08166, EC 4.2.99.20). Catalysed by 2-succinyl-6-hydroxy-2,4-cyclohexadiene-1-carboxylate synthase: menH (TPY_3628).
4) (1R,6R)-6-Hydroxy-2-succinylcyclohexa-2,4-diene-1-carboxylate <=> 2-Succinylbenzoate. 2-Succinylbenzoate + H2O <=> (1R,6R)-6-Hydroxy-2-succinylcyclohexa-2,4-diene-1-carboxylate (R04031, EC 4.2.1.113). Catalysed by o-succinylbenzoate synthase: menC (TPY_1502).
5) 2-Succinylbenzoate <=> 2-Succinylbenzoyl-CoA. ATP + 2-Succinylbenzoate + CoA <=> AMP + Diphosphate + 2-Succinylbenzoyl-CoA (R04030, EC 6.2.1.26). Catalysed by o-succinylbenzoate---CoA ligase: menE (TPY_3630).
6) 2-Succinylbenzoyl-CoA <=> 1,4-Dihydroxy-2-naphthoyl-CoA. 2-Succinylbenzoyl-CoA <=> 1,4-Dihydroxy-2-naphthoyl-CoA + H2O (R07263, EC 4.1.3.36). Catalysed by naphthoate synthase: menB (TPY_3629).
7) 1,4-Dihydroxy-2-naphthoyl-CoA <=> 1,4-Dihydroxy-2-naphthoate. 1,4-Dihydroxy-2-naphthoyl-CoA + H2O <=> 1,4-Dihydroxy-2-naphthoate + CoA (R07262, EC 3.1.2.28). Catalysed by 1,4-dihydroxy-2-naphthoyl-CoA hydrolase: TPY_2821.
8) 1,4-Dihydroxy-2-naphthoate + all-trans-Polyprenyl diphosphate <=> Demethylmenaquinol. all-trans-Polyprenyl diphosphate + 1,4-Dihydroxy-2-naphthoate <=> Demethylmenaquinol + Diphosphate + CO2 (R10757, EC 2.5.1.74). Catalysed by 1,4-dihydroxy-2-naphthoate polyprenyltransferase: menA (TPY_3631).
9) Demethylmenaquinol <=> Menaquinol. Demethylmenaquinol + S-Adenosyl-L-methionine <=> Menaquinol + S-Adenosyl-L-homocysteine (R09736, EC 2.1.1.163). Catalysed by demethylmenaquinone methyltransferase / 2-methoxy-6-polyprenyl-1,4-benzoquinol methylase: ubiE (TPY_0587), ubiE (TPY_1308).

Reaction sequence 9
1) L-Glutamyl-tRNA(Glu) <=> (S)-4-Amino-5-oxopentanoate. L-Glutamyl-tRNA(Glu) + NADPH + H+ <=> (S)-4-Amino-5-oxopentanoate + tRNA(Glu) + NADP+ (R04109, EC 1.2.1.70). Catalysed by glutamyl-tRNA reductase: hemA (TPY_3581).
2) (S)-4-Amino-5-oxopentanoate <=> 5-Aminolevulinate. 5-Aminolevulinate <=> (S)-4-Amino-5-oxopentanoate (R02272, EC 5.4.3.8). Catalysed by glutamate-1-semialdehyde 2,1-aminomutase: hemL (TPY_0202), hemL (TPY_1478), TPY_2991.
3) 5-Aminolevulinate <=> Porphobilinogen. 2 5-Aminolevulinate <=> Porphobilinogen + 2 H2O (R00036, EC 4.2.1.24). Catalysed by porphobilinogen synthase: hemB (TPY_3577).
4) Porphobilinogen <=> Hydroxymethylbilane. 4 Porphobilinogen + H2O <=> Hydroxymethylbilane + 4 Ammonia (R00084, EC 2.5.1.61). Catalysed by hydroxymethylbilane synthase: hemC (TPY_3579).
5) Hydroxymethylbilane <=> Uroporphyrinogen III. Hydroxymethylbilane <=> Uroporphyrinogen III + H2O (R03165, EC 4.2.1.75). Catalysed by uroporphyrinogen-III synthase: cobA-hemD (TPY_3578).
6) Uroporphyrinogen III <=> Coproporphyrinogen III. Uroporphyrinogen III <=> Coproporphyrinogen III + 4 CO2 (R03197, EC 4.1.1.37). Catalysed by uroporphyrinogen decarboxylase: hemE (TPY_0401).
7) Coproporphyrinogen III <=> Coproporphyrin III. Coproporphyrinogen III + 3 Oxygen <=> Coproporphyrin III + 3 Hydrogen peroxide (R04178, EC 1.3.3.15). Catalysed by protoporphyrinogen/coproporphyrinogen III oxidase: hemY (TPY_0403), TPY_3050.
8) Coproporphyrin III <=> Fe-coproporphyrin III. Fe-coproporphyrin III + 2 H+ <=> Coproporphyrin III + Fe2+ (R11329, EC 4.99.1.9). Catalysed by protoporphyrin/coproporphyrin ferrochelatase: hemH (TPY_0402).
9) Fe-coproporphyrin III <=> Heme. Fe-coproporphyrin III + 2 Hydrogen peroxide <=> Heme + 2 CO2 + 4 H2O (R11522, EC 1.3.98.5). Catalysed by hydrogen peroxide-dependent heme synthase: TPY_1863.

Reaction sequence 10
1) L-Aspartate <=> 4-Phospho-L-aspartate. Reaction R00480 (lysC), as in step 1 of reaction sequence 6.
2) 4-Phospho-L-aspartate <=> L-Aspartate 4-semialdehyde. Reaction R02291 (asd), as in step 2 of reaction sequence 6.
3) L-Aspartate 4-semialdehyde <=> (2S,4S)-4-Hydroxy-2,3,4,5-tetrahydrodipicolinate. L-Aspartate 4-semialdehyde + Pyruvate <=> (2S,4S)-4-Hydroxy-2,3,4,5-tetrahydrodipicolinate + H2O (R10147, EC 4.3.3.7). Catalysed by 4-hydroxy-tetrahydrodipicolinate synthase: dapA (TPY_0106), TPY_1010, dapA (TPY_2465).
4) (2S,4S)-4-Hydroxy-2,3,4,5-tetrahydrodipicolinate <=> 2,3,4,5-Tetrahydrodipicolinate. 2,3,4,5-Tetrahydrodipicolinate + NAD+ + H2O <=> (2S,4S)-4-Hydroxy-2,3,4,5-tetrahydrodipicolinate + NADH + H+ (R04198, EC 1.17.1.8). Catalysed by 4-hydroxy-tetrahydrodipicolinate reductase: dapB (TPY_3391). Alternatively: 2,3,4,5-Tetrahydrodipicolinate + NADP+ + H2O <=> (2S,4S)-4-Hydroxy-2,3,4,5-tetrahydrodipicolinate + NADPH + H+ (R04199, EC 1.17.1.8). Catalysed by 4-hydroxy-tetrahydrodipicolinate reductase: dapB.
5) 2,3,4,5-Tetrahydrodipicolinate <=> LL-2,6-Diaminoheptanedioate. LL-2,6-Diaminoheptanedioate + 2-Oxoglutarate <=> 2,3,4,5-Tetrahydrodipicolinate + L-Glutamate + H2O (R07613, EC 2.6.1.83). Catalysed by LL-diaminopimelate aminotransferase: TPY_2829.
6) LL-2,6-Diaminoheptanedioate <=> meso-2,6-Diaminoheptanedioate (R02735, EC 5.1.1.7). Catalysed by diaminopimelate epimerase: dapF (TPY_1130).
7) meso-2,6-Diaminoheptanedioate <=> L-Lysine. meso-2,6-Diaminoheptanedioate <=> L-Lysine + CO2 (R00451, EC 4.1.1.20). Catalysed by diaminopimelate decarboxylase: lysA (TPY_1576).

Reaction sequence 11
1) Oxaloacetate + Acetyl-CoA <=> Citrate. Citrate + CoA <=> Acetyl-CoA + H2O + Oxaloacetate (R00351, EC 2.3.3.5). Catalysed by 2-methylcitrate synthase: gltA (TPY_1127).
2) Citrate <=> Isocitrate. Citrate <=> cis-Aconitate + H2O (R01325, EC 4.2.1.3). Catalysed by aconitate hydratase A / 2-methylisocitrate dehydratase: acnA (TPY_1801). Then: Isocitrate <=> cis-Aconitate + H2O (R01900, EC 4.2.1.3). Catalysed by aconitate hydratase A / 2-methylisocitrate dehydratase: acnA. Alternatively: Citrate <=> Isocitrate (R01324, EC 4.2.1.3). Catalysed by aconitate hydratase A / 2-methylisocitrate dehydratase: acnA.
3) Isocitrate <=> 2-Oxoglutarate. Isocitrate + NADP+ <=> Oxalosuccinate + NADPH + H+ (R01899, EC 1.1.1.42). Catalysed by isocitrate dehydrogenase: icd (TPY_3586). Then: Oxalosuccinate <=> 2-Oxoglutarate + CO2 (R00268, EC 1.1.1.42). Catalysed by isocitrate dehydrogenase: icd. Alternatively: Isocitrate + NADP+ <=> 2-Oxoglutarate + CO2 + NADPH + H+ (R00267, EC 1.1.1.42). Catalysed by isocitrate dehydrogenase: icd.

Reaction sequence 12
1) D-Fructose 6-phosphate <=> D-Glucosamine 6-phosphate. L-Glutamine + D-Fructose 6-phosphate <=> L-Glutamate + D-Glucosamine 6-phosphate (R00768, EC 2.6.1.16). Catalysed by glutamine---fructose-6-phosphate transaminase (isomerizing): glmS (TPY_0878), TPY_2025.
2) D-Glucosamine 6-phosphate <=> alpha-D-Glucosamine 1-phosphate. alpha-D-Glucosamine 1-phosphate <=> D-Glucosamine 6-phosphate (R02060, EC 5.4.2.10). Catalysed by phosphoglucosamine mutase: glmM (TPY_0877).
3) alpha-D-Glucosamine 1-phosphate <=> N-Acetyl-alpha-D-glucosamine 1-phosphate. Acetyl-CoA + alpha-D-Glucosamine 1-phosphate <=> CoA + N-Acetyl-alpha-D-glucosamine 1-phosphate (R05332, EC 2.3.1.157). Catalysed by bifunctional UDP-N-acetylglucosamine pyrophosphorylase / glucosamine-1-phosphate N-acetyltransferase: glmU (TPY_0194).
4) N-Acetyl-alpha-D-glucosamine 1-phosphate <=> UDP-N-acetyl-alpha-D-glucosamine. UTP + N-Acetyl-alpha-D-glucosamine 1-phosphate <=> Diphosphate + UDP-N-acetyl-alpha-D-glucosamine (R00416, EC 2.7.7.23). Catalysed by bifunctional UDP-N-acetylglucosamine pyrophosphorylase / glucosamine-1-phosphate N-acetyltransferase: glmU.
5) UDP-N-acetyl-alpha-D-glucosamine <=> UDP-N-acetyl-3-(1-carboxyvinyl)-D-glucosamine. Phosphoenolpyruvate + UDP-N-acetyl-alpha-D-glucosamine <=> UDP-N-acetyl-3-(1-carboxyvinyl)-D-glucosamine + Orthophosphate (R00660, EC 2.5.1.7). Catalysed by UDP-N-acetylglucosamine 1-carboxyvinyltransferase: murA (TPY_0956), murA (TPY_3473).
6) UDP-N-acetyl-3-(1-carboxyvinyl)-D-glucosamine <=> UDP-N-acetylmuramate. UDP-N-acetylmuramate + NAD+ <=> UDP-N-acetyl-3-(1-carboxyvinyl)-D-glucosamine + NADH + H+ (R03191, EC 1.3.1.98). Catalysed by UDP-N-acetylmuramate dehydrogenase: murB (TPY_3474). Alternatively: UDP-N-acetylmuramate + NADP+ <=> UDP-N-acetyl-3-(1-carboxyvinyl)-D-glucosamine + NADPH + H+ (R03192, EC 1.3.1.98). Catalysed by UDP-N-acetylmuramate dehydrogenase: murB.

Reaction sequence 13
1) Chorismate <=> Anthranilate. Chorismate + Ammonia <=> Anthranilate + Pyruvate + H2O (R00985, EC 4.1.3.27). Catalysed by anthranilate synthase component I: trpE (TPY_1159); anthranilate synthase component II: trpG (TPY_1160). Alternatively: Chorismate + L-Glutamine <=> Anthranilate + Pyruvate + L-Glutamate (R00986, EC 4.1.3.27). Catalysed by anthranilate synthase component I: trpE; anthranilate synthase component II: trpG.
2) Anthranilate <=> N-(5-Phospho-D-ribosyl)anthranilate. N-(5-Phospho-D-ribosyl)anthranilate + Diphosphate <=> Anthranilate + 5-Phospho-alpha-D-ribose 1-diphosphate (R01073, EC 2.4.2.18). Catalysed by anthranilate phosphoribosyltransferase: trpD (TPY_1161).
3) N-(5-Phospho-D-ribosyl)anthranilate <=> 1-(2-Carboxyphenylamino)-1-deoxy-D-ribulose 5-phosphate (R03509, EC 5.3.1.24). Catalysed by phosphoribosylanthranilate isomerase: trpF (TPY_1163).
4) 1-(2-Carboxyphenylamino)-1-deoxy-D-ribulose 5-phosphate <=> Indoleglycerol phosphate. 1-(2-Carboxyphenylamino)-1-deoxy-D-ribulose 5-phosphate <=> Indoleglycerol phosphate + CO2 + H2O (R03508, EC 4.1.1.48). Catalysed by indole-3-glycerol phosphate synthase: trpC (TPY_1162).
5) Indoleglycerol phosphate <=> L-Tryptophan. L-Serine + Indoleglycerol phosphate <=> L-Tryptophan + D-Glyceraldehyde 3-phosphate + H2O (R02722, EC 4.2.1.20). Catalysed by tryptophan synthase alpha chain: trpA (TPY_1165); tryptophan synthase beta chain: trpB (TPY_1164).

Reaction sequence 14
1) Uracil <=> 5,6-Dihydrouracil. 5,6-Dihydrouracil + NAD+ <=> Uracil + NADH + H+ (R00977, EC 1.3.1.1). Catalysed by dihydropyrimidine dehydrogenase (NAD+) subunit PreT: gltD (TPY_1319); dihydropyrimidine dehydrogenase (NAD+) subunit PreA: TPY_1320.
2) 5,6-Dihydrouracil <=> 3-Ureidopropionate. 5,6-Dihydrouracil + H2O <=> 3-Ureidopropionate (R02269, EC 3.5.2.2). Catalysed by dihydropyrimidinase: TPY_1321.
3) 3-Ureidopropionate <=> beta-Alanine. 3-Ureidopropionate + H2O <=> beta-Alanine + CO2 + Ammonia (R00905, EC 3.5.1.6). Catalysed by beta-ureidopropionase: TPY_1317; beta-ureidopropionase / N-carbamoyl-L-amino-acid hydrolase: TPY_0092.
4) New starting compound: Thymine <=> (R)-5,6-Dihydrothymine. (R)-5,6-Dihydrothymine + NAD+ <=> Thymine + NADH + H+ (R11026, EC 1.3.1.1). Catalysed by dihydropyrimidine dehydrogenase (NAD+) subunit PreT: gltD; dihydropyrimidine dehydrogenase (NAD+) subunit PreA: TPY_1320.
5) (R)-5,6-Dihydrothymine <=> (R)-3-Ureidoisobutyrate. (R)-5,6-Dihydrothymine + H2O <=> (R)-3-Ureidoisobutyrate (R03055, EC 3.5.2.2). Catalysed by dihydropyrimidinase: TPY_1321.
6) (R)-3-Ureidoisobutyrate <=> (R)-3-Amino-2-methylpropanoate. (R)-3-Ureidoisobutyrate + H2O <=> (R)-3-Amino-2-methylpropanoate + CO2 + Ammonia (R04666, EC 3.5.1.6). Catalysed by beta-ureidopropionase: TPY_1317; beta-ureidopropionase / N-carbamoyl-L-amino-acid hydrolase: TPY_0092.

Reaction sequence 15
1) Acetyl-CoA + Oxaloacetate <=> Citrate. Reaction R00351 (gltA), as in step 1 of reaction sequence 11.
2) Citrate <=> cis-Aconitate. Reaction R01325 (acnA), as in step 2 of reaction sequence 11.
3) cis-Aconitate <=> Isocitrate. Reaction R01900 (acnA), as in step 2 of reaction sequence 11.
4) Isocitrate <=> Glyoxylate. Isocitrate <=> Succinate + Glyoxylate (R00479, EC 4.1.3.1). Catalysed by isocitrate/methylisocitrate lyase: aceA (TPY_0122).
5) Acetyl-CoA + Glyoxylate <=> (S)-Malate. (S)-Malate + CoA <=> Acetyl-CoA + H2O + Glyoxylate (R00472, EC 2.3.3.9). Catalysed by malate synthase: aceB (TPY_0121).
6) (S)-Malate <=> Oxaloacetate. (S)-Malate + NAD+ <=> Oxaloacetate + NADH + H+ (R00342, EC 1.1.1.37). Catalysed by malate dehydrogenase: mdh (TPY_3585).

The pathway described above: Metabolic pathways - Sulfobacillus acidophilus TPY
KEGG pathway say01100
Class: Pathway map
